Pathway: Biosynthesis of nucleotide sugars - Columba livia (rock pigeon)
KEGG pathway clv01250
Organism: Columba livia (rock pigeon) (Eukaryotes > Animals > Birds > other Neoaves)
Genes are placed on KEGG's reference pathway by orthology. The organism may not use every step.
Class: Pathway map

[CMP-Neu5Ac/Neu5Gc biosynthesis, animals, UDP-GlcNAc => CMP-Neu5Ac => CMP-Neu5Gc (module M00955, complete in this genome)]
Step 1: UDP-N-acetyl-alpha-D-glucosamine => N-Acetyl-D-mannosamine. UDP-N-acetyl-alpha-D-glucosamine + H2O <=> N-Acetyl-D-mannosamine + UDP (R00414, EC 3.2.1.183). Catalysed by bifunctional UDP-N-acetylglucosamine 2-epimerase / N-acetylmannosamine kinase: GNE (102088553).
Step 2: N-Acetyl-D-mannosamine => N-Acetyl-D-mannosamine 6-phosphate. ATP + N-Acetyl-D-mannosamine <=> ADP + N-Acetyl-D-mannosamine 6-phosphate (R02705, EC 2.7.1.60). Catalysed by bifunctional UDP-N-acetylglucosamine 2-epimerase / N-acetylmannosamine kinase: GNE.
Step 3: N-Acetyl-D-mannosamine 6-phosphate => N-Acetylneuraminate 9-phosphate. N-Acetylneuraminate 9-phosphate + Orthophosphate <=> N-Acetyl-D-mannosamine 6-phosphate + Phosphoenolpyruvate + H2O (R04435, EC 2.5.1.56, 2.5.1.57). Catalysed by sialic acid synthase: NANS (102088004).
Step 4: N-Acetylneuraminate 9-phosphate => N-Acetylneuraminate. N-Acetylneuraminate 9-phosphate + H2O <=> N-Acetylneuraminate + Orthophosphate (R01805, EC 3.1.3.29). Catalysed by N-acylneuraminate-9-phosphatase: NANP (102085571).
Step 5: N-Acetylneuraminate <=> CMP-N-acetylneuraminate. CTP + N-Acetylneuraminate <=> Diphosphate + CMP-N-acetylneuraminate (R01117, EC 2.7.7.43). Catalysed by N-acylneuraminate/3-deoxy-D-glycero-D-galacto-nononate cytidylyltransferase: CMAS (102093680).
Step 6: CMP-N-acetylneuraminate <=> CMP-N-glycoloylneuraminate. Reaction R01115. No gene is listed for this step.

[UDP-GlcNAc biosynthesis, eukaryotes, Fru-6P => UDP-GlcNAc (module M00892, complete in this genome)]
Step 1: D-Fructose 6-phosphate => D-Glucosamine 6-phosphate. L-Glutamine + D-Fructose 6-phosphate <=> L-Glutamate + D-Glucosamine 6-phosphate (R00768, EC 2.6.1.16). Catalysed by glutamine---fructose-6-phosphate transaminase (isomerizing): GFPT1 (102085883), GFPT2 (102091859).
Step 2: D-Glucosamine 6-phosphate => N-Acetyl-D-glucosamine 6-phosphate. Acetyl-CoA + D-Glucosamine 6-phosphate <=> CoA + N-Acetyl-D-glucosamine 6-phosphate (R02058, EC 2.3.1.4). Catalysed by glucosamine-phosphate N-acetyltransferase: GNPNAT1 (102086976).
Step 3: N-Acetyl-D-glucosamine 6-phosphate <=> N-Acetyl-alpha-D-glucosamine 1-phosphate (R08193, EC 5.4.2.3). Catalysed by phosphoacetylglucosamine mutase: PGM3 (102096804).
Step 4: N-Acetyl-alpha-D-glucosamine 1-phosphate => UDP-N-acetyl-alpha-D-glucosamine. UTP + N-Acetyl-alpha-D-glucosamine 1-phosphate <=> Diphosphate + UDP-N-acetyl-alpha-D-glucosamine (R00416, EC 2.7.7.23). Catalysed by UDP-N-acetylglucosamine/UDP-N-acetylgalactosamine diphosphorylase: UAP1L1 (102083611), UAP1 (102097917).

[UDP-Glc biosynthesis, Glc => UDP-Glc (module M00549, complete in this genome)]
Step 1: alpha-D-Glucose => alpha-D-Glucose 6-phosphate. ATP + alpha-D-Glucose <=> ADP + alpha-D-Glucose 6-phosphate (R01786, EC 2.7.1.1, 2.7.1.2). Catalysed by hexokinase: HK3 (102085614), HK1 (102088765), 102088949, 102090555; glucokinase: GCK (102084067).
Step 2: alpha-D-Glucose 6-phosphate => D-Glucose 1-phosphate. D-Glucose 1-phosphate <=> alpha-D-Glucose 6-phosphate (R00959, EC 5.4.2.2). Catalysed by phosphoglucomutase: PGM1 (102098032); phosphoglucomutase / phosphopentomutase: PGM2 (102098104).
Step 3: D-Glucose 1-phosphate => UDP-glucose. UTP + D-Glucose 1-phosphate <=> Diphosphate + UDP-glucose (R00289, EC 2.7.7.9). Catalysed by UTP--glucose-1-phosphate uridylyltransferase: UGP2 (102084284).

[GDP-Man biosynthesis, Man => GDP-Man (module M01015, complete in this genome)]
Step 1: D-Mannose => D-Mannose 6-phosphate. ATP + D-Mannose <=> ADP + D-Mannose 6-phosphate (R01326, EC 2.7.1.1). Catalysed by hexokinase: HK3, HK1, 102088949, 102090555.
Step 2: D-Mannose 6-phosphate <=> D-Mannose 1-phosphate (R01818, EC 5.4.2.8). Catalysed by phosphomannomutase: PMM2 (102086674), PMM1 (102087193).
Step 3: D-Mannose 1-phosphate => GDP-mannose. GTP + D-Mannose 1-phosphate <=> Diphosphate + GDP-mannose (R00885, EC 2.7.7.13). Catalysed by mannose-1-phosphate guanylyltransferase: GMPPB (102087589), GMPPA (102087919).

[UDP-Gal biosynthesis, Gal => UDP-Gal (module M00554, complete in this genome)]
Step 1: alpha-D-Galactose => alpha-D-Galactose 1-phosphate. ATP + alpha-D-Galactose <=> ADP + alpha-D-Galactose 1-phosphate (R01092, EC 2.7.1.6). Catalysed by galactokinase: GALK1 (102087088).
Step 2: alpha-D-Galactose 1-phosphate => UDP-alpha-D-galactose. UDP-glucose + alpha-D-Galactose 1-phosphate <=> D-Glucose 1-phosphate + UDP-alpha-D-galactose (R00955, EC 2.7.7.12). Catalysed by UDPglucose--hexose-1-phosphate uridylyltransferase: GALT (102092000).

[GDP-L-Fuc biosynthesis, GDP-Man => GDP-L-Fuc (module M01016, complete in this genome)]
Step 1: GDP-mannose => GDP-4-dehydro-6-deoxy-D-mannose. GDP-mannose <=> GDP-4-dehydro-6-deoxy-D-mannose + H2O (R00888, EC 4.2.1.47). Catalysed by GDPmannose 4,6-dehydratase: GMDS (102095339).
Step 2: GDP-4-dehydro-6-deoxy-D-mannose => GDP-L-fucose. GDP-L-fucose + NADP+ <=> GDP-4-dehydro-6-deoxy-D-mannose + NADPH + H+ (R05692, EC 1.1.1.271). Catalysed by GDP-L-fucose synthase: 102087495.

[GDP-L-Fuc biosynthesis, L-Fuc => GDP-L-Fuc (module M01001, complete in this genome)]
Step 1: L-Fucose => L-Fucose 1-phosphate. ATP + L-Fucose <=> ADP + L-Fucose 1-phosphate (R03161, EC 2.7.1.52). Catalysed by fucokinase: FCSK (102092541).
Step 2: L-Fucose 1-phosphate => GDP-L-fucose. GTP + L-Fucose 1-phosphate <=> Diphosphate + GDP-L-fucose (R01951, EC 2.7.7.30). Catalysed by fucose-1-phosphate guanylyltransferase: FPGT (102093057).

[UDP-Xyl/L-Ara biosynthesis, UDP-Glc => UDP-Xyl => UDP-L-Ala (module M00997, partly present)]
Step 1: UDP-glucose => UDP-glucuronate. UDP-glucose + H2O + 2 NAD+ <=> UDP-glucuronate + 2 NADH + 2 H+ (R00286, EC 1.1.1.22). Catalysed by UDPglucose 6-dehydrogenase: UGDH (102095383).
Step 2: UDP-glucuronate => UDP-D-xylose. UDP-glucuronate <=> UDP-D-xylose + CO2 (R01384, EC 4.1.1.35). Catalysed by UDP-glucuronate decarboxylase: UXS1 (102087521).
Step 3: UDP-D-xylose <=> UDP-L-arabinose. Reaction R01473. No gene is listed for this step.

[Further reactions]
  dTDP-glucose => dTDP-4-oxo-6-deoxy-D-glucose. dTDP-glucose <=> dTDP-4-oxo-6-deoxy-D-glucose + H2O (R06513, EC 4.2.1.46). Catalysed by dTDP-glucose 4,6-dehydratase: TGDS (102092358).
  D-Fructose 6-phosphate <=> D-Mannose 6-phosphate. D-Mannose 6-phosphate <=> D-Fructose 6-phosphate (R00772, EC 5.3.1.8). Catalysed by mannose-6-phosphate isomerase: MPI (102083521).
  N-Acetyl-alpha-D-galactosamine 1-phosphate => UDP-N-acetyl-D-galactosamine. UTP + N-Acetyl-alpha-D-galactosamine 1-phosphate <=> Diphosphate + UDP-N-acetyl-D-galactosamine (R10183, EC 2.7.7.83). Catalysed by UDP-N-acetylglucosamine/UDP-N-acetylgalactosamine diphosphorylase: UAP1L1, UAP1.
  D-Mannose 6-phosphate => 3-Deoxy-D-glycero-D-galacto-non-2-ulopyranosonate 9-phosphate. Phosphoenolpyruvate + D-Mannose 6-phosphate + H2O <=> 3-Deoxy-D-glycero-D-galacto-non-2-ulopyranosonate 9-phosphate + Orthophosphate (R11439, EC 2.5.1.132). Catalysed by sialic acid synthase: NANS.
  3-Deoxy-D-glycero-D-galacto-non-2-ulopyranosonate => CMP-3-deoxy-D-glycero-D-galacto-non-2-ulopyranosonate. CTP + 3-Deoxy-D-glycero-D-galacto-non-2-ulopyranosonate <=> Diphosphate + CMP-3-deoxy-D-glycero-D-galacto-non-2-ulopyranosonate (R11441, EC 2.7.7.92). Catalysed by N-acylneuraminate/3-deoxy-D-glycero-D-galacto-nononate cytidylyltransferase: CMAS.
  myo-Inositol => D-Glucuronate. myo-Inositol + Oxygen <=> D-Glucuronate + H2O (R01184, EC 1.13.99.1). Catalysed by inositol oxygenase: MIOX (102093018).
  N-Acetyl-D-glucosamine => N-Acetyl-D-glucosamine 6-phosphate. ATP + N-Acetyl-D-glucosamine <=> ADP + N-Acetyl-D-glucosamine 6-phosphate (R01201, EC 2.7.1.59). Catalysed by N-acetylglucosamine kinase: NAGK (102089149).
  UDP-glucose <=> UDP-alpha-D-galactose (R00291, EC 5.1.3.2). Catalysed by UDP-glucose 4-epimerase: GALE (102098927).
  alpha-D-Glucose 6-phosphate <=> D-Fructose 6-phosphate (R13199, EC 5.3.1.9). Catalysed by glucose-6-phosphate isomerase: GPI (102084753).
  D-Fructose => D-Fructose 6-phosphate. ATP + D-Fructose <=> ADP + D-Fructose 6-phosphate (R00760, EC 2.7.1.1). Catalysed by hexokinase: HK3, HK1, 102088949, 102090555.
  D-Glucosamine => D-Glucosamine 6-phosphate. ATP + D-Glucosamine <=> ADP + D-Glucosamine 6-phosphate (R01961, EC 2.7.1.1). Catalysed by hexokinase: HK3, HK1, 102088949, 102090555.
  N-Acetyl-D-galactosamine => N-Acetyl-alpha-D-galactosamine 1-phosphate. N-Acetyl-D-galactosamine + ATP <=> N-Acetyl-alpha-D-galactosamine 1-phosphate + ADP (R08967, EC 2.7.1.157). Catalysed by N-acetylgalactosamine kinase: GALK2 (102088209).

[Modules complete in this genome]
  UDP-Glc biosynthesis, Glc => UDP-Glc (M00549)
  UDP-Gal biosynthesis, Gal => UDP-Gal (M00554)
  UDP-GlcNAc biosynthesis, eukaryotes, Fru-6P => UDP-GlcNAc (M00892)
  CMP-Neu5Ac/Neu5Gc biosynthesis, animals, UDP-GlcNAc => CMP-Neu5Ac => CMP-Neu5Gc (M00955)
  GDP-L-Fuc biosynthesis, GDP-Man => GDP-L-Fuc (M01016)
  UDP-GlcNAc biosynthesis, GlcNAc => UDP-GlcNAc (M01003)
  GDP-Man biosynthesis, Man => GDP-Man (M01015)
  GDP-L-Fuc biosynthesis, L-Fuc => GDP-L-Fuc (M01001)
  GDP-Man biosynthesis, Fru-6P => GDP-Man (M01000)
